Fatty acid degradation in Shewanella sp. (strain MR-7)
Subsystem of Path2Models BMID000000141983, a genome-scale metabolic model of Shewanella sp. (strain MR-7). It holds 34 reactions and 26 genes.
The model assigns no subsystems; reactions are grouped by the KEGG pathway of their KEGG reaction, so a group may be only a fragment of its pathway. Arrows are two-way because the pipeline did not curate directions.

- H(+) + palmitoyl-CoA + FAD <-> H(+) + FADH2 + (E)-hexadec-2-enoyl-CoA in the intracellular. Palmitoyl-CoA:oxygen 2-oxidoreductase (EC 1.3.3.6, 1.3.8.7, 1.3.8.8, 1.3.8.9, 1.3.99.-, 1.3.99.13, 1.3.99.3), encoded by Shewmr7_2223.
- H2O + (E)-hexadec-2-enoyl-CoA <-> (S)-3-hydroxypalmitoyl-CoA in the intracellular. (S)-3-Hydroxyhexadecanoyl-CoA hydro-lyase (EC 4.2.1.17, 4.2.1.74), encoded by Shewmr7_0016 or Shewmr7_1473.
- H(+) + NADH(2-) + 3-oxopalmitoyl-CoA(4-) <-> NAD(+) + (S)-3-hydroxypalmitoyl-CoA in the intracellular. (S)-3-Hydroxyhexadecanoyl-CoA:NAD+ oxidoreductase (EC 1.1.1.211, 1.1.1.35), encoded by Shewmr7_0016 or Shewmr7_1473.
- H(+) + NADH(2-) + acetoacetyl-CoA(4-) <-> (S)-3-hydroxybutanoyl-CoA(4-) + NAD(+) in the intracellular. (S)-3-Hydroxybutanoyl-CoA:NAD+ oxidoreductase (EC 1.1.1.157, 1.1.1.211, 1.1.1.35), encoded by Shewmr7_0016 or Shewmr7_1473.
- H2O + crotonoyl-CoA(4-) <-> (S)-3-hydroxybutanoyl-CoA(4-) in the intracellular. (S)-3-Hydroxybutanoyl-CoA hydro-lyase (EC 4.2.1.-, 4.2.1.116, 4.2.1.17, 4.2.1.55), encoded by Shewmr7_0016 or Shewmr7_1473 or MetaCyc_GHW6_2776_MONOMER.
- (R)-3-hydroxybutanoyl-CoA(4-) <-> (S)-3-hydroxybutanoyl-CoA(4-) in the intracellular. (S)-3-Hydroxybutanoyl-CoA 3-epimerase (EC 5.1.2.3), encoded by Shewmr7_0016 or Shewmr7_1473.
- H(+) + NADH(2-) + 3-oxohexanoyl-CoA <-> (S)-3-hydroxyhexanoyl-CoA + NAD(+) in the intracellular. (S)-hydroxyhexanoyl-CoA:NAD+ oxidoreductase (EC 1.1.1.211, 1.1.1.35), encoded by Shewmr7_0016 or Shewmr7_1473.
- H2O + trans-hex-2-enoyl-CoA <-> (S)-3-hydroxyhexanoyl-CoA in the intracellular. (S)-Hydroxyhexanoyl-CoA hydro-lyase (EC 4.2.1.-, 4.2.1.17, 4.2.1.74), encoded by Shewmr7_0016 or Shewmr7_1473.
- H(+) + NADH(2-) + 3-oxooctanoyl-CoA <-> (S)-3-hydroxyoctanoyl-CoA + NAD(+) in the intracellular. (S)-hydroxyoctanoyl-CoA:NAD+ oxidoreductase (EC 1.1.1.211, 1.1.1.35), encoded by Shewmr7_0016 or Shewmr7_1473.
- H2O + trans-oct-2-enoyl-CoA <-> (S)-3-hydroxyoctanoyl-CoA in the intracellular. (S)-Hydroxyoctanoyl-CoA hydro-lyase (EC 4.2.1.17, 4.2.1.74), encoded by Shewmr7_0016 or Shewmr7_1473.
- H(+) + NADH(2-) + 3-oxodecanoyl-CoA <-> (S)-3-hydroxydecanoyl-CoA + NAD(+) in the intracellular. (S)-hydroxydecanoyl-CoA:NAD+ oxidoreductase (EC 1.1.1.211, 1.1.1.35), encoded by Shewmr7_0016 or Shewmr7_1473.
- H2O + trans-dec-2-enoyl-CoA <-> (S)-3-hydroxydecanoyl-CoA in the intracellular. (S)-Hydroxydecanoyl-CoA hydro-lyase (EC 4.2.1.17, 4.2.1.74), encoded by Shewmr7_0016 or Shewmr7_1473 or MetaCyc_GHW6_2776_MONOMER or MetaCyc_GHW6_777_MONOMER or MetaCyc_GHW6_2777_MONOMER or MetaCyc_GHW6_3589_MONOMER.
- H(+) + NADH(2-) + 3-oxolauroyl-CoA <-> (S)-3-hydroxylauroyl-CoA + NAD(+) in the intracellular. (S)-3-hydroxydodecanoyl-CoA:NAD+ oxidoreductase (EC 1.1.1.211, 1.1.1.35), encoded by Shewmr7_0016 or Shewmr7_1473.
- H2O + trans-dodec-2-enoyl-CoA(4-) <-> (S)-3-hydroxylauroyl-CoA in the intracellular. (S)-3-Hydroxydodecanoyl-CoA hydro-lyase (EC 4.2.1.17, 4.2.1.74), encoded by Shewmr7_0016 or Shewmr7_1473.
- H(+) + NADH(2-) + aldehyde <-> NAD(+) + a primary alcohol in the intracellular. primary_alcohol:NAD+ oxidoreductase (EC 1.1.1.1, 1.1.1.71), encoded by Shewmr7_1758 or Shewmr7_2191 or Shewmr7_2840 or MetaCyc_GHW6_569_MONOMER or MetaCyc_GHW6_1654_MONOMER or MetaCyc_GHW6_1842_MONOMER or MetaCyc_GHW6_2292_MONOMER or MetaCyc_GHW6_2332_MONOMER or MetaCyc_GHW6_3850_MONOMER.
- H(+) + NADH(2-) + 3-oxotetradecanoyl-CoA <-> (S)-3-hydroxytetradecanoyl-CoA + NAD(+) in the intracellular. (S)-3-Hydroxytetradecanoyl-CoA:NAD+ oxidoreductase (EC 1.1.1.211, 1.1.1.35), encoded by Shewmr7_0016 or Shewmr7_1473.
- H2O + trans-tetradec-2-enoyl-CoA <-> (S)-3-hydroxytetradecanoyl-CoA in the intracellular. (S)-3-Hydroxytetradecanoyl-CoA hydro-lyase (EC 4.2.1.17, 4.2.1.74), encoded by Shewmr7_0016 or Shewmr7_1473.
- H2O + aldehyde + NAD(+) <-> 2 H(+) + NADH(2-) + fatty acid anion in the intracellular. Aldehyde:NAD+ oxidoreductase (EC 1.2.1.3, 1.2.1.5), encoded by Shewmr7_3772 or MetaCyc_GHW6_3275_MONOMER or MetaCyc_GHW6_3908_MONOMER.
- H2O + aldehyde + an oxidized electron acceptor <-> H(+) + AH2 + fatty acid anion in the intracellular. aldehyde:acceptor oxidoreductase (EC 1.2.99.3, 1.2.99.6, 1.2.99.7), encoded by MetaCyc_GHW6_3127_MONOMER.
- H(+) + FADH2 + trans-dec-2-enoyl-CoA <-> H(+) + decanoyl-CoA + FAD in the intracellular. Decanoyl-CoA:(acceptor) 2,3-oxidoreductase (EC 1.3.3.6, 1.3.8.7, 1.3.8.8, 1.3.99.-, 1.3.99.13, 1.3.99.3), encoded by Shewmr7_2223.
- CoA + 3-oxolauroyl-CoA <-> acetyl-CoA(4-) + decanoyl-CoA in the intracellular. Decanoyl-CoA:acetyl-CoA C-acyltransferase (EC 2.3.1.155, 2.3.1.16, 2.3.1.9), encoded by Shewmr7_0015 or Shewmr7_1472.
- CoA + 3-oxohexanoyl-CoA <-> acetyl-CoA(4-) + butanoyl-CoA in the intracellular. butanoyl-CoA:acetyl-CoA C-butanoyltransferase (EC 2.3.1.155, 2.3.1.16, 2.3.1.9), encoded by Shewmr7_2664 or Shewmr7_0015 or Shewmr7_1472.
- CoA + 3-oxooctanoyl-CoA <-> acetyl-CoA(4-) + hexanoyl-CoA in the intracellular. Hexanoyl-CoA:acetyl-CoA C-acyltransferase (EC 2.3.1.155, 2.3.1.16, 2.3.1.9), encoded by Shewmr7_0015 or Shewmr7_1472.
- CoA + 3-oxodecanoyl-CoA <-> acetyl-CoA(4-) + octanoyl-CoA(4-) in the intracellular. Octanoyl-CoA:acetyl-CoA C-acyltransferase (EC 2.3.1.155, 2.3.1.16, 2.3.1.9), encoded by Shewmr7_0015 or Shewmr7_1472.
- CoA + 3-oxotetradecanoyl-CoA <-> acetyl-CoA(4-) + lauroyl-CoA(4-) in the intracellular. Lauroyl-CoA:acetyl-CoA C-acyltransferase (EC 2.3.1.155, 2.3.1.16, 2.3.1.9), encoded by Shewmr7_0015 or Shewmr7_1472.
- CoA + 3-oxopalmitoyl-CoA(4-) <-> acetyl-CoA(4-) + myristoyl-CoA(4-) in the intracellular. myristoyl-CoA:acetylCoA C-myristoyltransferase (EC 2.3.1.155, 2.3.1.16, 2.3.1.9), encoded by Shewmr7_0015 or Shewmr7_1472.
- CoA + acetoacetyl-CoA(4-) <-> 2 acetyl-CoA(4-) in the intracellular. Acetyl-CoA:acetyl-CoA C-acetyltransferase (EC 2.3.1.16, 2.3.1.9), encoded by Shewmr7_2664.
- H(+) + myristoyl-CoA(4-) + FAD <-> H(+) + FADH2 + trans-tetradec-2-enoyl-CoA in the intracellular. Tetradecanoyl-CoA:(acceptor) 2,3-oxidoreductase (EC 1.3.3.6, 1.3.8.7, 1.3.8.8, 1.3.8.9, 1.3.99.-, 1.3.99.13, 1.3.99.3), encoded by Shewmr7_2223.
- H(+) + lauroyl-CoA(4-) + FAD <-> H(+) + FADH2 + trans-dodec-2-enoyl-CoA(4-) in the intracellular. Lauroyl-CoA:(acceptor) 2,3-oxidoreductase (EC 1.3.3.6, 1.3.8.7, 1.3.8.8, 1.3.99.-, 1.3.99.13, 1.3.99.3), encoded by Shewmr7_2223.
- H(+) + octanoyl-CoA(4-) + FAD <-> H(+) + FADH2 + trans-oct-2-enoyl-CoA in the intracellular. Octanoyl-CoA:oxygen 2-oxidoreductase (EC 1.3.3.6, 1.3.8.7, 1.3.8.8, 1.3.99.-, 1.3.99.13, 1.3.99.3), encoded by Shewmr7_2223.
- H(+) + FADH2 + trans-hex-2-enoyl-CoA <-> H(+) + hexanoyl-CoA + FAD in the intracellular. Hexanoyl-CoA:(acceptor) 2,3-oxidoreductase (EC 1.3.3.6, 1.3.8.1, 1.3.8.7, 1.3.8.8, 1.3.99.-, 1.3.99.13, 1.3.99.2, 1.3.99.3), encoded by Shewmr7_2223.
- H(+) + crotonoyl-CoA(4-) + FADH2 <-> H(+) + butanoyl-CoA + FAD in the intracellular. Butanoyl-CoA:oxygen 2-oxidoreductase (EC 1.3.3.6, 1.3.8.1, 1.3.8.7, 1.3.99.-, 1.3.99.2, 1.3.99.3), encoded by Shewmr7_2223.
- trans,cis-Lauro-2,6-dienoyl-CoA <-> cis,cis-3,6-Dodecadienoyl-CoA in the intracellular. cis,cis-3,6-Dodecadienoyl-CoA delta3-cis-delta2-trans-isomerase (EC 5.3.3.8), encoded by Shewmr7_0016 or Shewmr7_1473.
- diphosphate(3-) + AMP + palmitoyl-CoA <-> palmitate + CoA + ATP in the intracellular. Palmitate:CoA ligase (AMP-forming) (EC 6.2.1.12, 6.2.1.3), encoded by Shewmr7_0076 or Shewmr7_2254 or Shewmr7_3139.